# Fructose and mannose metabolism - Pseudomonas sp. W03
KEGG pathway pswo00051
Organism: Pseudomonas sp. W03 (Prokaryotes > Bacteria > other Gammaproteobacteria > Pseudomonas)
Genes are placed on KEGG's reference pathway by orthology. The organism may not use every step.
Class: Metabolism > Carbohydrate metabolism

## GDP-Man biosynthesis, Fru-6P => GDP-Man (module M01000, complete in this genome)
1) D-Fructose 6-phosphate <=> D-Mannose 6-phosphate. D-Mannose 6-phosphate <=> D-Fructose 6-phosphate (R00772, EC 5.3.1.8). Catalysed by mannose-1-phosphate guanylyltransferase / mannose-6-phosphate isomerase: SD196_00445, SD196_21790, SD196_25420.
2) D-Mannose 6-phosphate <=> D-Mannose 1-phosphate (R01818, EC 5.4.2.8). Catalysed by phosphomannomutase / phosphoglucomutase: SD196_26465.
3) D-Mannose 1-phosphate => GDP-mannose. GTP + D-Mannose 1-phosphate <=> Diphosphate + GDP-mannose (R00885, EC 2.7.7.13). Catalysed by mannose-1-phosphate guanylyltransferase / mannose-6-phosphate isomerase: SD196_00445, SD196_21790, SD196_25420.

## GDP-D-Rha biosynthesis, GDP-Man => GDP-D-Rha (module M01018, complete in this genome)
1) GDP-mannose => GDP-4-dehydro-6-deoxy-D-mannose. GDP-mannose <=> GDP-4-dehydro-6-deoxy-D-mannose + H2O (R00888, EC 4.2.1.47). Catalysed by GDPmannose 4,6-dehydratase: gmd (SD196_00440).
2) GDP-4-dehydro-6-deoxy-D-mannose <=> GDP-6-deoxy-D-mannose. GDP-6-deoxy-D-mannose + NAD+ <=> GDP-4-dehydro-6-deoxy-D-mannose + NADH + H+ (R03397, EC 1.1.1.281). Catalysed by GDP-4-dehydro-6-deoxy-D-mannose reductase: SD196_00435. Alternatively: GDP-6-deoxy-D-mannose + NADP+ <=> GDP-4-dehydro-6-deoxy-D-mannose + NADPH + H+ (R03399, EC 1.1.1.281). Catalysed by GDP-4-dehydro-6-deoxy-D-mannose reductase: SD196_00435.

## Further reactions
  D-Fructose 1,6-bisphosphate => D-Fructose 6-phosphate. D-Fructose 1,6-bisphosphate + H2O <=> D-Fructose 6-phosphate + Orthophosphate (R00762, EC 3.1.3.11). Catalysed by fructose-1,6-bisphosphatase I: SD196_25190.
  D-Fructose 1,6-bisphosphate <=> D-Glyceraldehyde 3-phosphate. D-Fructose 1,6-bisphosphate <=> Glycerone phosphate + D-Glyceraldehyde 3-phosphate (R01068, EC 4.1.2.13). Catalysed by fructose-bisphosphate aldolase, class II: fba (SD196_24920).
  D-Glyceraldehyde 3-phosphate <=> Glycerone phosphate (R01015, EC 5.3.1.1). Catalysed by triosephosphate isomerase (TIM): tpiA (SD196_23285).
  D-Fructose 1-phosphate <=> Glycerone phosphate + D-Glyceraldehyde (R02568, EC 4.1.2.13). Catalysed by fructose-bisphosphate aldolase, class II: fba.
  D-Fructose 1-phosphate => D-Fructose 1,6-bisphosphate. ATP + D-Fructose 1-phosphate <=> ADP + D-Fructose 1,6-bisphosphate (R13203, EC 2.7.1.56). Catalysed by 1-phosphofructokinase: pfkB (SD196_04815).
  D-Fructose => D-Fructose 1-phosphate. Protein N(pi)-phospho-L-histidine + D-Fructose <=> Protein histidine + D-Fructose 1-phosphate (R03232, EC 2.7.1.202). Catalysed by fructose PTS system EIIBC or EIIC component: SD196_04820.
  GDP-mannose => GDP-D-mannuronate. GDP-mannose + H2O + 2 NAD+ <=> GDP-D-mannuronate + 2 NADH + 2 H+ (R00880, EC 1.1.1.132). Catalysed by GDP-mannose 6-dehydrogenase: algD (SD196_21735).
  GDP-D-mannuronate => (beta-D-Mannuronate)n. GDP-D-mannuronate + (beta-D-Mannuronate)n <=> (beta-D-Mannuronate)n + GDP (R08692, EC 2.4.1.33). Catalysed by mannuronan synthase: alg8 (SD196_21740); mannuronan synthase: SD196_21745.
  (beta-D-Mannuronate)n <=> (Alginate)n (R08693, EC 5.1.3.37). Catalysed by mannuronan 5-epimerase: algG (SD196_21760).
  (Alginate)n <=> Oligouronide with 4-deoxy-alpha-L-erythro-hex-4-enopyranuronosyl group (R03706, EC 4.2.2.3). Catalysed by poly(beta-D-mannuronate) lyase: SD196_21770.
  L-Fucose => L-Fucono-1,5-lactone. L-Fucose + NAD+ <=> L-Fucono-1,5-lactone + NADH + H+ (R08926, EC 1.1.1.122). Catalysed by D-threo-aldose 1-dehydrogenase: SD196_13475.

## Modules complete in this genome
  GDP-Man biosynthesis, Fru-6P => GDP-Man (M01000)
  GDP-D-Rha biosynthesis, GDP-Man => GDP-D-Rha (M01018)
